Lactobacillus sakei strain wikim 22 (Tjmoutinho/Lactobacillus): Amino sugar and nucleotide sugar metabolism
Organism: Latilactobacillus sakei
16 reactions and 17 genes.
The model file names no subsystems; reactions are grouped by the subsystem or pathway that their identifiers have in BiGG, VMH, KEGG or MetaCyc, so a group may be only a fragment of its pathway.

reaction | equation | compartment | EC | gene rule | PMID
CDP-3,6-dideoxy-D-glucose 2-epimerase | CDPparatose <=> CDPtyvelose | cytosol | 5.1.3.10 | 1599_._17_._peg_._2128 | -
N-Acetyl-D-glucosamine 1-phosphate 1,6-phosphomutase | N-Acetyl-D-glucosamine 6-phosphate <=> N-Acetyl-D-glucosamine1-phosphate | cytosol | 5.4.2.3 | 1599_._17_._peg_._1831 | -
UTP:N-acetyl-alpha-D-glucosamine-1-phosphate uridylyltransferase | UTP + N-Acetyl-D-glucosamine1-phosphate <=> PPi + UDP-N-acetylglucosamine | cytosol | 2.7.7.23 | 1599_._17_._peg_._260 and 1599_._17_._peg_._260 | -
UDP-N-acetyl-D-glucosamine 2-epimerase | H2O + UDP-N-acetylglucosamine => UDP + N-Acetyl-D-mannosamine | cytosol | 3.2.1.183, 5.1.3.14 | 1599_._17_._peg_._2128 | -
ATP:N-acyl-D-mannosamine 6-phosphotransferase | ATP + N-Acetyl-D-mannosamine <=> ADP + H+ + N-Acetylmannosamine 6-phosphate | cytosol | 2.7.1.60 | 1599_._17_._peg_._1747 | -
N-Acetyl-D-glucosamine 6-phosphate 2-epimerase | N-Acetyl-D-glucosamine 6-phosphate <=> N-Acetylmannosamine 6-phosphate | cytosol | 5.1.3.9 | 1599_._17_._peg_._257 | -
UDP-N-acetyl-D-glucosamine 4-epimerase | UDP-N-acetylglucosamine <=> UDP-N-acetyl-D-galactosamine | cytosol | 5.1.3.2, 5.1.3.7 | 1599_._17_._peg_._1797 or 1599_._17_._peg_._2139 or 1599_._17_._peg_._724 | -
UDP-N-acetyl-D-glucosamine 2-epimerase | UDP-N-acetylglucosamine <=> UDP-N-acetyl-D-mannosamine | cytosol | 5.1.3.14 | 1599_._17_._peg_._2128 | -
Phosphoenolpyruvate:UDP-N-acetyl-D-glucosamine 1-carboxyvinyl-transferase | UDP-N-acetylglucosamine + Phosphoenolpyruvate <=> Phosphate + UDP-N-acetylglucosamine enolpyruvate | cytosol | 2.5.1.7 | 1599_._17_._peg_._1305 or 1599_._17_._peg_._1405 | -
UDP-N-acetylmuramate:NADP+ oxidoreductase | NADP + UDP-MurNAc <=> NADPH + H+ + UDP-N-acetylglucosamine enolpyruvate | cytosol | 1.1.1.158, 1.3.1.98 | 1599_._17_._peg_._604 | -
N-Acetyl-D-glucosamine-6-phosphate amidohydrolase | H2O + N-Acetyl-D-glucosamine 6-phosphate <=> Acetate + D-Glucosamine phosphate | cytosol | 3.5.1.25 | 1599_._17_._peg_._2041 | -
D-glucosamine-6-phosphate aminohydrolase (ketol isomerizing) | H2O + D-Glucosamine phosphate => NH3 + D-fructose-6-phosphate | cytosol | 3.5.99.6 | 1599_._17_._peg_._1679 | -
ATP:D-glucosamine 6-phosphotransferase | ATP + GLUM <=> ADP + H+ + D-Glucosamine phosphate | cytosol | 2.7.1.1, 2.7.1.8 | 1599_._17_._peg_._1974 | -
D-Glucosamine 1-phosphate 1,6-phosphomutase | D-Glucosamine1-phosphate <=> D-Glucosamine phosphate | cytosol | 5.4.2.10 | 1599_._17_._peg_._1065 or 1599_._17_._peg_._583 | -
Acetyl-CoA:D-glucosamine-1-phosphate N-acetyltransferase | Acetyl-CoA + D-Glucosamine1-phosphate => CoA + H+ + N-Acetyl-D-glucosamine1-phosphate | cytosol | 2.3.1.157 | 1599_._17_._peg_._260 and 1599_._17_._peg_._260 | -
ATP:D-galacturonate 1-phosphotransferase | ATP + D-Galacturonate <=> ADP + H+ + D-Galacturonate 1-phosphate | cytosol | 2.7.1.44 | 1599_._17_._peg_._147 | -

Genes: 1599_._17_._peg_._2128, 1599_._17_._peg_._1797, 1599_._17_._peg_._2139, 1599_._17_._peg_._724, 1599_._17_._peg_._1831, 1599_._17_._peg_._2041, 1599_._17_._peg_._1747, 1599_._17_._peg_._1679, 1599_._17_._peg_._1974, 1599_._17_._peg_._257, 1599_._17_._peg_._604, 1599_._17_._peg_._1305, 1599_._17_._peg_._1405, 1599_._17_._peg_._260, 1599_._17_._peg_._147, 1599_._17_._peg_._1065, 1599_._17_._peg_._583